One subsystem of Lactobacillus crispatus strain UMNLC12 (Tjmoutinho/Lactobacillus), a genome-scale metabolic model of Lactobacillus crispatus: 12 reactions and 9 genes.
The model file names no subsystems; reactions are grouped by the subsystem or pathway that their identifiers have in BiGG, VMH, KEGG or MetaCyc, so a group may be only a fragment of its pathway.

1. CDP-3,6-dideoxy-D-glucose 2-epimerase, EC 5.1.3.10
   CDPparatose <-> CDPtyvelose  (cytosol)
   Genes: 47770__SBML_DOTNSBML_DOT__peg_._1964

2. N-Acetyl-D-glucosamine-6-phosphate amidohydrolase, EC 3.5.1.25
   H2O + N-Acetyl-D-glucosamine 6-phosphate <-> Acetate + D-Glucosamine phosphate  (cytosol)
   Genes: 47770__SBML_DOTNSBML_DOT__peg_._1157

3. D-glucosamine-6-phosphate aminohydrolase (ketol isomerizing), EC 3.5.99.6
   H2O + D-Glucosamine phosphate -> NH3 + D-fructose-6-phosphate  (cytosol)
   Genes: 47770__SBML_DOTNSBML_DOT__peg_._1248

4. D-Glucosamine 1-phosphate 1,6-phosphomutase, EC 5.4.2.10
   D-Glucosamine1-phosphate <-> D-Glucosamine phosphate  (cytosol)
   Genes: 47770__SBML_DOTNSBML_DOT__peg_._798

5. UDP-N-acetylmuramate:NADP+ oxidoreductase, EC 1.1.1.158, 1.3.1.98
   NADP + UDP-MurNAc <-> NADPH + H+ + UDP-N-acetylglucosamine enolpyruvate  (cytosol)
   Genes: 47770__SBML_DOTNSBML_DOT__peg_._791

6. Phosphoenolpyruvate:UDP-N-acetyl-D-glucosamine 1-carboxyvinyl-transferase, EC 2.5.1.7
   UDP-N-acetylglucosamine + Phosphoenolpyruvate <-> Phosphate + UDP-N-acetylglucosamine enolpyruvate  (cytosol)
   Genes: 47770__SBML_DOTNSBML_DOT__peg_._1998

7. Acetyl-CoA:D-glucosamine-1-phosphate N-acetyltransferase, EC 2.3.1.157
   Acetyl-CoA + D-Glucosamine1-phosphate -> CoA + H+ + N-Acetyl-D-glucosamine1-phosphate  (cytosol)
   Genes: 47770__SBML_DOTNSBML_DOT__peg_._2008 and 47770__SBML_DOTNSBML_DOT__peg_._2008

8. UTP:N-acetyl-alpha-D-glucosamine-1-phosphate uridylyltransferase, EC 2.7.7.23
   UTP + N-Acetyl-D-glucosamine1-phosphate <-> PPi + UDP-N-acetylglucosamine  (cytosol)
   Genes: 47770__SBML_DOTNSBML_DOT__peg_._2008 and 47770__SBML_DOTNSBML_DOT__peg_._2008

9. UDP-N-acetyl-D-glucosamine 2-epimerase, EC 3.2.1.183, 5.1.3.14
   H2O + UDP-N-acetylglucosamine -> UDP + N-Acetyl-D-mannosamine  (cytosol)
   Genes: 47770__SBML_DOTNSBML_DOT__peg_._1964

10. UDP-N-acetyl-D-glucosamine 4-epimerase, EC 5.1.3.2, 5.1.3.7
   UDP-N-acetylglucosamine <-> UDP-N-acetyl-D-galactosamine  (cytosol)
   Genes: 47770__SBML_DOTNSBML_DOT__peg_._1082

11. UDP-N-acetyl-D-glucosamine 2-epimerase, EC 5.1.3.14
   UDP-N-acetylglucosamine <-> UDP-N-acetyl-D-mannosamine  (cytosol)
   Genes: 47770__SBML_DOTNSBML_DOT__peg_._1964

12. ATP:D-galacturonate 1-phosphotransferase, EC 2.7.1.44
   ATP + D-Galacturonate <-> ADP + H+ + D-Galacturonate 1-phosphate  (cytosol)
   Genes: 47770__SBML_DOTNSBML_DOT__peg_._1926

Genes: 47770__SBML_DOTNSBML_DOT__peg_._1964, 47770__SBML_DOTNSBML_DOT__peg_._1082, 47770__SBML_DOTNSBML_DOT__peg_._1157, 47770__SBML_DOTNSBML_DOT__peg_._1248, 47770__SBML_DOTNSBML_DOT__peg_._791, 47770__SBML_DOTNSBML_DOT__peg_._1998, 47770__SBML_DOTNSBML_DOT__peg_._2008, 47770__SBML_DOTNSBML_DOT__peg_._1926, 47770__SBML_DOTNSBML_DOT__peg_._798

Subsystem: Amino sugar and nucleotide sugar metabolism